Biosynthesis of unsaturated fatty acids in Staphylococcus pseudintermedius (strain ED99)
Subsystem of Path2Models BMID000000142401, a genome-scale metabolic model of Staphylococcus pseudintermedius (strain ED99). It holds 6 reactions and 6 genes.
The model assigns no subsystems; reactions are grouped by the KEGG pathway of their KEGG reaction, so a group may be only a fragment of its pathway. Arrows are two-way because the pipeline did not curate directions.

- H(+) + NADH(2-) + (2E)-Octadecenoyl-[acp] <-> Octadecanoyl-[acyl-carrier protein] + NAD(+) in the intracellular. R07765 (EC 1.3.1.93), encoded by SPSE_1832.
- H2O + (2E)-Octadecenoyl-[acp] <-> 3-Hydroxyoctadecanoyl-[acp] in the intracellular. R07764 (EC 4.2.1.134), encoded by SPSE_0728.
- H(+) + 3-Oxostearoyl-[acp] + NADPH <-> 3-Hydroxyoctadecanoyl-[acp] + NADP(+) in the intracellular. R07763 (EC 1.1.1.100), encoded by SPSE_1498 or SPSE_1569.
- H(+) + 3-oxooctadecanoyl-CoA(4-) + NADPH <-> 3-hydroxyoctadecanoyl-CoA(4-) + NADP(+) in the intracellular. R07759 (EC 1.1.1.-, 1.1.1.211, 1.1.1.330), encoded by SPSE_1498 or SPSE_1569.
- CO(2) + 3-Oxostearoyl-[acp] + holo-[acyl-carrier protein] <-> carboxyacetyl-[acyl-carrier protein] + palmitoyl-[acyl-carrier protein] in the intracellular. R07762 (EC 2.3.1.179, 2.3.1.199, 2.3.1.41), encoded by SPSE_1856.
- H2O + palmitoyl-CoA <-> H(+) + palmitate + CoA in the intracellular. Palmitoyl-CoA hydrolase (EC 3.1.2.2, 3.1.2.22), encoded by SPSE_0175.

Genes: SPSE_1832, SPSE_0728, SPSE_1856, SPSE_1498, SPSE_1569, SPSE_0175